Biosynthesis of nucleotide sugars - Arthrobacter sulfonylureivorans
KEGG pathway asuf01250
Organism: Arthrobacter sulfonylureivorans (Prokaryotes > Bacteria > Actinomycetota > Arthrobacter)
The steps and any description are KEGG's general ones. This genome's genes are matched to them by orthology.
Class: Pathway map

[UDP-MurNAc biosynthesis, Fru-6P => UDP-MurNAc (module M00995, complete in this genome)]
(1) D-Fructose 6-phosphate => D-Glucosamine 6-phosphate. L-Glutamine + D-Fructose 6-phosphate <=> L-Glutamate + D-Glucosamine 6-phosphate (R00768, EC 2.6.1.16). Catalysed by glutamine---fructose-6-phosphate transaminase (isomerizing): glmS (MNQ99_05605).
(2) D-Glucosamine 6-phosphate => alpha-D-Glucosamine 1-phosphate. alpha-D-Glucosamine 1-phosphate <=> D-Glucosamine 6-phosphate (R02060, EC 5.4.2.10). Catalysed by phosphoglucosamine mutase: glmM (MNQ99_05580).
(3) alpha-D-Glucosamine 1-phosphate => N-Acetyl-alpha-D-glucosamine 1-phosphate. Acetyl-CoA + alpha-D-Glucosamine 1-phosphate <=> CoA + N-Acetyl-alpha-D-glucosamine 1-phosphate (R05332, EC 2.3.1.157). Catalysed by bifunctional UDP-N-acetylglucosamine pyrophosphorylase / glucosamine-1-phosphate N-acetyltransferase: glmU (MNQ99_13585).
(4) N-Acetyl-alpha-D-glucosamine 1-phosphate => UDP-N-acetyl-alpha-D-glucosamine. UTP + N-Acetyl-alpha-D-glucosamine 1-phosphate <=> Diphosphate + UDP-N-acetyl-alpha-D-glucosamine (R00416, EC 2.7.7.23). Catalysed by bifunctional UDP-N-acetylglucosamine pyrophosphorylase / glucosamine-1-phosphate N-acetyltransferase: glmU.
(5) UDP-N-acetyl-alpha-D-glucosamine => UDP-N-acetyl-3-(1-carboxyvinyl)-D-glucosamine. Phosphoenolpyruvate + UDP-N-acetyl-alpha-D-glucosamine <=> UDP-N-acetyl-3-(1-carboxyvinyl)-D-glucosamine + Orthophosphate (R00660, EC 2.5.1.7). Catalysed by UDP-N-acetylglucosamine 1-carboxyvinyltransferase: murA (MNQ99_07690), murA (MNQ99_08365).
(6) UDP-N-acetyl-3-(1-carboxyvinyl)-D-glucosamine => UDP-N-acetylmuramate. UDP-N-acetylmuramate + NAD+ <=> UDP-N-acetyl-3-(1-carboxyvinyl)-D-glucosamine + NADH + H+ (R03191, EC 1.3.1.98). Catalysed by UDP-N-acetylmuramate dehydrogenase: MNQ99_04925. Alternatively: UDP-N-acetylmuramate + NADP+ <=> UDP-N-acetyl-3-(1-carboxyvinyl)-D-glucosamine + NADPH + H+ (R03192, EC 1.3.1.98). Catalysed by UDP-N-acetylmuramate dehydrogenase: MNQ99_04925.

[UDP-Glc biosynthesis, Glc => UDP-Glc (module M00549, complete in this genome)]
(1) alpha-D-Glucose => alpha-D-Glucose 6-phosphate. ATP + alpha-D-Glucose <=> ADP + alpha-D-Glucose 6-phosphate (R01786, EC 2.7.1.2). Catalysed by glucokinase: MNQ99_12085. Alternatively: Polyphosphate + alpha-D-Glucose <=> Polyphosphate + alpha-D-Glucose 6-phosphate (R02189, EC 2.7.1.63). Catalysed by polyphosphate glucokinase: MNQ99_11915.
(2) alpha-D-Glucose 6-phosphate => D-Glucose 1-phosphate. D-Glucose 1-phosphate <=> alpha-D-Glucose 6-phosphate (R00959, EC 5.4.2.2). Catalysed by phosphoglucomutase: pgm (MNQ99_00655).
(3) D-Glucose 1-phosphate => UDP-glucose. UTP + D-Glucose 1-phosphate <=> Diphosphate + UDP-glucose (R00289, EC 2.7.7.9). Catalysed by UTP--glucose-1-phosphate uridylyltransferase: galU (MNQ99_05930), galU (MNQ99_08545).

[dTDP-L-Rha biosynthesis, Glc-1P => dTDP-L-Rha (module M00793, complete in this genome)]
(1) D-Glucose 1-phosphate => dTDP-glucose. dTTP + D-Glucose 1-phosphate <=> Diphosphate + dTDP-glucose (R02328, EC 2.7.7.24). Catalysed by glucose-1-phosphate thymidylyltransferase: rfbA (MNQ99_13465).
(2) dTDP-glucose => dTDP-4-oxo-6-deoxy-D-glucose. dTDP-glucose <=> dTDP-4-oxo-6-deoxy-D-glucose + H2O (R06513, EC 4.2.1.46). Catalysed by dTDP-glucose 4,6-dehydratase: rfbB (MNQ99_13470).
(3) dTDP-4-oxo-6-deoxy-D-glucose <=> dTDP-4-dehydro-beta-L-rhamnose (R06514, EC 5.1.3.13). Catalysed by dTDP-4-dehydrorhamnose 3,5-epimerase/reductase: MNQ99_13475.
(4) dTDP-4-dehydro-beta-L-rhamnose => dTDP-L-rhamnose. dTDP-L-rhamnose + NADP+ <=> dTDP-4-dehydro-beta-L-rhamnose + NADPH + H+ (R02777, EC 1.1.1.133). Catalysed by dTDP-4-dehydrorhamnose 3,5-epimerase/reductase: MNQ99_13475.

[GDP-Man biosynthesis, Fru-6P => GDP-Man (module M01000, complete in this genome)]
(1) D-Fructose 6-phosphate <=> D-Mannose 6-phosphate. D-Mannose 6-phosphate <=> D-Fructose 6-phosphate (R00772, EC 5.3.1.8). Catalysed by mannose-6-phosphate isomerase: manA (MNQ99_13795).
(2) D-Mannose 6-phosphate <=> D-Mannose 1-phosphate (R01818, EC 5.4.2.8). Catalysed by phosphomannomutase: MNQ99_13365, manB (MNQ99_16230).
(3) D-Mannose 1-phosphate => GDP-mannose. GTP + D-Mannose 1-phosphate <=> Diphosphate + GDP-mannose (R00885, EC 2.7.7.13). Catalysed by mannose-1-phosphate guanylyltransferase: MNQ99_14070.

[UDP-Gal biosynthesis, Gal => UDP-Gal (module M00554, complete in this genome)]
(1) alpha-D-Galactose => alpha-D-Galactose 1-phosphate. ATP + alpha-D-Galactose <=> ADP + alpha-D-Galactose 1-phosphate (R01092, EC 2.7.1.6). Catalysed by galactokinase: galK (MNQ99_14470).
(2) alpha-D-Galactose 1-phosphate => UDP-alpha-D-galactose. UDP-glucose + alpha-D-Galactose 1-phosphate <=> D-Glucose 1-phosphate + UDP-alpha-D-galactose (R00955, EC 2.7.7.12). Catalysed by UDPglucose--hexose-1-phosphate uridylyltransferase: galT (MNQ99_14475).

[UDP-ManNAcA biosynthesis, UDP-GlcNAc => UDP-ManNAcA (module M01014, complete in this genome)]
(1) UDP-N-acetyl-alpha-D-glucosamine <=> UDP-N-acetyl-D-mannosamine (R00420, EC 5.1.3.14). Catalysed by UDP-N-acetylglucosamine 2-epimerase (non-hydrolysing): wecB (MNQ99_08505).
(2) UDP-N-acetyl-D-mannosamine => UDP-N-acetyl-D-mannosaminouronate. UDP-N-acetyl-D-mannosamine + 2 NAD+ + H2O <=> UDP-N-acetyl-D-mannosaminouronate + 2 NADH + 2 H+ (R03317, EC 1.1.1.336). Catalysed by UDP-N-acetyl-D-mannosaminuronic acid dehydrogenase: wecC (MNQ99_08500).

[ADP-LDmanHep biosynthesis, sedoheptulose-7P => ADP-LDmanHep (module M00064, partly present)]
(1) Sedoheptulose 7-phosphate <=> D-glycero-beta-D-manno-Heptose 7-phosphate (R05645, EC 5.3.1.28). Catalysed by D-sedoheptulose 7-phosphate isomerase: MNQ99_03350.
(2) D-glycero-beta-D-manno-Heptose 7-phosphate => D-glycero-beta-D-manno-Heptose 1,7-bisphosphate. ATP + D-glycero-beta-D-manno-Heptose 7-phosphate <=> ADP + D-glycero-beta-D-manno-Heptose 1,7-bisphosphate (R05646, EC 2.7.1.167). Catalysed by D-beta-D-heptose 7-phosphate kinase / D-beta-D-heptose 1-phosphate adenosyltransferase: rfaE2 (MNQ99_03355), rfaE2 (MNQ99_03375).
(3) D-glycero-beta-D-manno-Heptose 1,7-bisphosphate => D-glycero-beta-D-manno-Heptose 1-phosphate. D-glycero-beta-D-manno-Heptose 1,7-bisphosphate + H2O <=> D-glycero-beta-D-manno-Heptose 1-phosphate + Orthophosphate (R05647, EC 3.1.3.82). Catalysed by D-glycero-D-manno-heptose 1,7-bisphosphate phosphatase: MNQ99_03330.
(4) D-glycero-beta-D-manno-Heptose 1-phosphate => ADP-D-glycero-beta-D-manno-heptose. ATP + D-glycero-beta-D-manno-Heptose 1-phosphate <=> Diphosphate + ADP-D-glycero-beta-D-manno-heptose (R05644, EC 2.7.7.70). Catalysed by D-beta-D-heptose 7-phosphate kinase / D-beta-D-heptose 1-phosphate adenosyltransferase: rfaE2.
(5) ADP-D-glycero-beta-D-manno-heptose => ADP-L-glycero-beta-D-manno-heptose. Reaction R05176. No gene is listed for this step.

[GDP-DDmanHep biosynthesis, sedoheptulose-7P => GDP-DDmanHep (module M01028, partly present)]
(1) Sedoheptulose 7-phosphate <=> D-glycero-alpha-D-manno-Heptose 7-phosphate (R09769, EC 5.3.1.28). Catalysed by D-sedoheptulose 7-phosphate isomerase: MNQ99_03350.
(2) D-glycero-alpha-D-manno-Heptose 7-phosphate => D-glycero-alpha-D-manno-Heptose 1,7-bisphosphate. Reaction R09770. No gene is listed for this step.
(3) D-glycero-alpha-D-manno-Heptose 1,7-bisphosphate => D-glycero-alpha-D-manno-Heptose 1-phosphate. D-glycero-alpha-D-manno-Heptose 1,7-bisphosphate + H2O <=> D-glycero-alpha-D-manno-Heptose 1-phosphate + Orthophosphate (R09771, EC 3.1.3.83). Catalysed by D-glycero-D-manno-heptose 1,7-bisphosphate phosphatase: MNQ99_03330.
(4) D-glycero-alpha-D-manno-Heptose 1-phosphate => GDP-D-glycero-alpha-D-manno-heptose. Reaction R09772. No gene is listed for this step.

[Further reactions]
  N-Acetyl-D-mannosamine 6-phosphate => N-Acetylneuraminate 9-phosphate. N-Acetylneuraminate 9-phosphate + Orthophosphate <=> N-Acetyl-D-mannosamine 6-phosphate + Phosphoenolpyruvate + H2O (R04435, EC 2.5.1.56). Catalysed by N-acetylneuraminate synthase: MNQ99_01110.
  UDP-2-acetamido-3-amino-2,3-dideoxy-alpha-D-glucuronate => UDP-2,3-diacetamido-2,3-dideoxy-alpha-D-glucuronate. Acetyl-CoA + UDP-2-acetamido-3-amino-2,3-dideoxy-alpha-D-glucuronate <=> CoA + UDP-2,3-diacetamido-2,3-dideoxy-alpha-D-glucuronate (R10100, EC 2.3.1.201). Catalysed by UDP-2-acetamido-3-amino-2,3-dideoxy-glucuronate N-acetyltransferase: MNQ99_06945.
  N-Acetyl-D-mannosamine => N-Acetylneuraminate. N-Acetylneuraminate + Orthophosphate <=> N-Acetyl-D-mannosamine + Phosphoenolpyruvate + H2O (R01804, EC 2.5.1.56). Catalysed by N-acetylneuraminate synthase: MNQ99_01110.
  UDP-glucose => UDP-glucuronate. UDP-glucose + H2O + 2 NAD+ <=> UDP-glucuronate + 2 NADH + 2 H+ (R00286, EC 1.1.1.22). Catalysed by UDPglucose 6-dehydrogenase: MNQ99_08310, MNQ99_13405.
  UDP-glucose <=> UDP-alpha-D-galactose (R00291, EC 5.1.3.2). Catalysed by UDP-glucose 4-epimerase: galE (MNQ99_06425).
  alpha-D-Glucose 6-phosphate <=> D-Fructose 6-phosphate (R13199, EC 5.3.1.9). Catalysed by glucose-6-phosphate isomerase: MNQ99_10955.
  D-Fructose => D-Fructose 6-phosphate. ATP + D-Fructose <=> ADP + D-Fructose 6-phosphate (R00760, EC 2.7.1.4). Catalysed by fructokinase: MNQ99_00720, MNQ99_16375.

[Modules complete in this genome]
  UDP-Glc biosynthesis, Glc => UDP-Glc (M00549)
  UDP-Gal biosynthesis, Gal => UDP-Gal (M00554)
  dTDP-L-Rha biosynthesis, Glc-1P => dTDP-L-Rha (M00793)
  UDP-GlcNAc biosynthesis, prokaryotes, Fru-6P => UDP-GlcNAc (M00909)
  UDP-MurNAc biosynthesis, Fru-6P => UDP-MurNAc (M00995)
  UDP-ManNAcA biosynthesis, UDP-GlcNAc => UDP-ManNAcA (M01014)
  GDP-Man biosynthesis, Fru-6P => GDP-Man (M01000)
